378_genome (pavan-kumar-s/community_modelling): pinoresinol degradation
Organism: an organism or community that the file does not name
5 reactions and 1 gene.

- H+ + NADH + Maleylacetate → NAD + 3-Oxoadipate in the cytosol. 3-oxoadipate:NAD+ oxidoreductase (EC 1.3.1.32), encoded by NODE_1_2214912_2216345.
- H+ + NADPH + Maleylacetate → NADP + 3-Oxoadipate in the cytosol. 3-oxoadipate:NADP+ oxidoreductase (EC 1.3.1.32), encoded by NODE_1_2214912_2216345.
- H2O + NAD + Vanillin → 2 H+ + NADH + Vanillate in the cytosol. vanillin:NAD oxidoreductase (EC 1.2.1.67), encoded by NODE_1_2214912_2216345.
- H2O + NAD + Protocatechualdehyde ⇌ H+ + NADH + Protocatechuate in the cytosol. Vanillin: NAD oxidoreductase (34dhbald) (EC 1.2.1.67), encoded by NODE_1_2214912_2216345.
- H+ + NADH + 5-Methylmaleylacetate → NAD + 2-Methyl-3-oxoadipate in the cytosol. maleylacetate reductase (EC 1.3.1.32), encoded by NODE_1_2214912_2216345.